Metabolic pathways - Streptomyces griseofuscus (part 9 of 10)
KEGG pathway sgf01100
Organism: Streptomyces griseofuscus (Prokaryotes > Bacteria > Actinomycetota > Streptomyces)
Derived from the reference map by orthology, which does not show that the pathway is active here.

Further reactions:
  Nicotinate D-ribonucleotide <=> Nicotinate D-ribonucleoside. Nicotinate D-ribonucleotide + H2O <=> Nicotinate D-ribonucleoside + Orthophosphate (R03346, EC 3.1.3.5). Catalysed by 5'-nucleotidase: HEP81_06153; 5'-nucleotidase: HEP81_04966.
  Nicotinate D-ribonucleoside <=> Nicotinate. Nicotinate D-ribonucleoside + Orthophosphate <=> Nicotinate + alpha-D-Ribose 1-phosphate + H+ (R02295, EC 2.4.2.1). Catalysed by purine-nucleoside phosphorylase: HEP81_03054.
  NAD+ <=> NADP+. ATP + NAD+ <=> ADP + NADP+ (R00104, EC 2.7.1.23). Catalysed by NAD+ kinase: HEP81_06897.
  NAD+ <=> Nicotinamide. NAD+ + Histone N6-acetyl-L-lysine + H2O <=> Nicotinamide + Histone-L-lysine + O-Acetyl-ADP-ribose + H+ (R10633, EC 2.3.1.286). Catalysed by NAD-dependent protein deacetylase/lipoamidase: HEP81_01401.
  NAD+ <=> Nicotinamide. NAD+ + Protein N6-acetyl-L-lysine + H2O <=> Nicotinamide + Protein lysine + O-Acetyl-ADP-ribose + H+ (R10634, EC 2.3.1.286). Catalysed by NAD-dependent protein deacetylase/lipoamidase: HEP81_01401.
  dGDP <=> dGTP. dGTP + Pyruvate <=> dGDP + Phosphoenolpyruvate (R01858, EC 2.7.1.40). Catalysed by pyruvate kinase: pyk_1, pyk_2.
  dGDP <=> dGMP. ATP + dGMP <=> ADP + dGDP (R02090, EC 2.7.4.8). Catalysed by guanylate kinase: HEP81_02036, gmk, HEP81_08158.
  dCDP <=> dCMP. ATP + dCMP <=> ADP + dCDP (R01665, EC 2.7.4.25). Catalysed by CMP/dCMP kinase: HEP81_06017.
  Links Enzyme N6-(lipoyl)lysine + 4-Methyl-2-oxopentanoate and [Dihydrolipoyllysine-residue (2-methylpropanoyl)transferase] S-(3-methylbutanoyl)dihydrolipoyllysine. 4-Methyl-2-oxopentanoate + Enzyme N6-(lipoyl)lysine <=> [Dihydrolipoyllysine-residue (2-methylpropanoyl)transferase] S-(3-methylbutanoyl)dihydrolipoyllysine + CO2 (R01702, EC 1.2.4.4). Catalysed by 2-oxoisovalerate dehydrogenase E1 component subunit alpha: pdhA_1, pdhA_2; 2-oxoisovalerate dehydrogenase E1 component subunit beta: HEP81_03811, HEP81_03824.
  L-Alanine <=> Pyruvate. L-Alanine + NAD+ + H2O <=> Pyruvate + Ammonia + NADH + H+ (R00396, EC 1.4.1.1). Catalysed by alanine dehydrogenase: ald (HEP81_06004).
  L-Alanine <=> D-Alanine (R00401, EC 5.1.1.1). Catalysed by alanine racemase: HEP81_03216.
  Formate <=> CO2. Formate + NAD+ <=> H+ + CO2 + NADH (R00519, EC 1.17.1.9). Catalysed by formate dehydrogenase major subunit: HEP81_07140, HEP81_07141; formate dehydrogenase iron-sulfur subunit: HEP81_07143; formate dehydrogenase subunit gamma: HEP81_06091.
  L-Citrulline <=> L-Arginine. L-Arginine + H2O <=> L-Citrulline + Ammonia (R00552, EC 3.5.3.6). Catalysed by arginine deiminase: HEP81_02115.
  4-Guanidinobutanamide <=> 4-Guanidinobutanoate. 4-Guanidinobutanamide + H2O <=> 4-Guanidinobutanoate + Ammonia (R03180, EC 3.5.1.4). Catalysed by amidase: HEP81_00858, HEP81_00900, HEP81_01070, HEP81_03333.
  D-Arginine <=> 5-Guanidino-2-oxopentanoate. D-Arginine + H2O + Oxygen <=> 5-Guanidino-2-oxopentanoate + Ammonia + Hydrogen peroxide (R02923, EC 1.4.3.3). Catalysed by D-amino-acid oxidase: HEP81_01193.
  Indole <=> L-Tryptophan. L-Serine + Indole <=> L-Tryptophan + H2O (R00674, EC 4.2.1.20). Catalysed by tryptophan synthase alpha chain: HEP81_01612, trpA; tryptophan synthase beta chain: trpB_1; tryptophan synthase beta chain: trpB_2.
  Pyridoxal phosphate <=> Pyridoxamine phosphate. Pyridoxamine phosphate + H2O + Oxygen <=> Pyridoxal phosphate + Ammonia + Hydrogen peroxide (R00277, EC 1.4.3.5). Catalysed by pyridoxamine 5'-phosphate oxidase: pdxH_1, pdxH_2.
  D-Gluconic acid <=> 6-Phospho-D-gluconate. ATP + D-Gluconic acid <=> ADP + 6-Phospho-D-gluconate (R01737, EC 2.7.1.12). Catalysed by gluconokinase: HEP81_00521, HEP81_06093.
  O-Phospho-L-serine <=> L-Cysteine. O-Phospho-L-serine + Hydrogen sulfide <=> L-Cysteine + Orthophosphate (R07274, EC 2.5.1.47). Catalysed by cysteine synthase: HEP81_06857.
  O-Phospho-L-serine <=> S-Sulfo-L-cysteine. O-Phospho-L-serine + Thiosulfate <=> S-Sulfo-L-cysteine + Orthophosphate (R12092, EC 2.8.5.1). Catalysed by S-sulfo-L-cysteine synthase (3-phospho-L-serine-dependent): HEP81_00791, HEP81_01303.
  3-Hydroxy-9,10-secoandrosta-1,3,5(10)-triene-9,17-dione <=> 3,4-Dihydroxy-9,10-secoandrosta-1,3,5(10)-triene-9,17-dione. 3-Hydroxy-9,10-secoandrosta-1,3,5(10)-triene-9,17-dione + Reduced FMN + Oxygen <=> 3,4-Dihydroxy-9,10-secoandrosta-1,3,5(10)-triene-9,17-dione + FMN + H2O (R09819, EC 1.14.14.12). Catalysed by 3-hydroxy-9,10-secoandrosta-1,3,5(10)-triene-9,17-dione monooxygenase reductase component: HEP81_04350.
  3-[(3aS,4S,7aS)-7a-Methyl-1,5-dioxo-octahydro-1H-inden-4-yl]propanoate <=> 3-[(3aS,4S,7aS)-7a-Methyl-1,5-dioxo-octahydro-1H-inden-4-yl]propanoyl-CoA. ATP + 3-[(3aS,4S,7aS)-7a-Methyl-1,5-dioxo-octahydro-1H-inden-4-yl]propanoate + CoA <=> AMP + Diphosphate + 3-[(3aS,4S,7aS)-7a-Methyl-1,5-dioxo-octahydro-1H-inden-4-yl]propanoyl-CoA (R10769, EC 6.2.1.41). Catalysed by HIP---CoA ligase: HEP81_04370.
  Thymine <=> Thymidine. Thymidine + Orthophosphate <=> Thymine + 2-Deoxy-D-ribose 1-phosphate (R01570, EC 2.4.2.4). Catalysed by thymidine phosphorylase: HEP81_03077.
  Thymidine <=> dTMP. ATP + Thymidine <=> ADP + dTMP (R01567, EC 2.7.1.21). Catalysed by thymidine kinase: HEP81_02200.
  dTTP <=> dTMP. dTTP + H2O <=> dTMP + Diphosphate (R11323, EC 3.6.1.-). Catalysed by nucleoside triphosphate pyrophosphatase: HEP81_03048.
  Thymidine <=> dTMP. dTMP + H2O <=> Thymidine + Orthophosphate (R01569, EC 3.1.3.5). Catalysed by 5'-nucleotidase: HEP81_06153; 5'-nucleotidase: HEP81_04966.
  7,8-Diaminononanoate <=> 8-Amino-7-(carboxyamino)nonanoate. 7,8-Diaminononanoate + CO2 <=> 8-Amino-7-(carboxyamino)nonanoate (R12933, EC 6.3.3.3). Catalysed by dethiobiotin synthetase: bioD.
  3-Hydroxypimeloyl-CoA <=> 3-Oxopimeloyl-CoA. 3-Hydroxypimeloyl-CoA + NAD+ <=> 3-Oxopimeloyl-CoA + NADH + H+ (R05305, EC 1.1.1.35). Catalysed by 3-hydroxyacyl-CoA dehydrogenase / enoyl-CoA hydratase / 3-hydroxybutyryl-CoA epimerase: HEP81_01199.
  3-Oxopimeloyl-CoA <=> Glutaryl-CoA. 3-Oxopimeloyl-CoA + CoA <=> Glutaryl-CoA + Acetyl-CoA (R05586, EC 2.3.1.16). Catalysed by acetyl-CoA acyltransferase: HEP81_05414, HEP81_05755, HEP81_01959, HEP81_06466.
  Biotin <=> Biotinyl-5'-AMP. ATP + Biotin <=> Diphosphate + Biotinyl-5'-AMP (R01074, EC 6.3.4.15). Catalysed by BirA family transcriptional regulator, biotin operon repressor / biotin---[acetyl-CoA-carboxylase] ligase: HEP81_03045.
  Biotinyl-5'-AMP <=> Holo-[carboxylase]. Biotinyl-5'-AMP + Apo-[carboxylase] <=> AMP + Holo-[carboxylase] (R05145, EC 6.3.4.15). Catalysed by BirA family transcriptional regulator, biotin operon repressor / biotin---[acetyl-CoA-carboxylase] ligase: HEP81_03045.
  Urea <=> HCO3-. Urea + 2 H2O <=> HCO3- + 2 Ammonia (R13420, EC 3.5.1.5). Catalysed by urease subunit alpha: HEP81_02518, HEP81_06583; urease subunit beta: HEP81_06582; urease subunit gamma: HEP81_06581; urease subunit gamma/beta: ureA (HEP81_02519).
  HCO3- <=> CO2. HCO3- + H+ <=> CO2 + H2O (R10092, EC 4.2.1.1). Catalysed by carbonic anhydrase: cynT (HEP81_00603), HEP81_01938, HEP81_04734, HEP81_05676, HEP81_07661.
  alpha-Maltose 1-phosphate <=> Amylose. alpha-Maltose 1-phosphate + Amylose(n) <=> Orthophosphate + Amylose(n+2) (R09994, EC 2.4.99.16). Catalysed by starch synthase (maltosyl-transferring): HEP81_02609, HEP81_07082.
  Starch <=> Dextrin. Starch <=> Dextrin + Maltose (R02112, EC 3.2.1.1). Catalysed by alpha-amylase: HEP81_05551; maltose alpha-D-glucosyltransferase / alpha-amylase: treS_1 (HEP81_02610), treS_2 (HEP81_07081).
  Maltodextrin <=> Maltose. Maltodextrin + H2O <=> Maltose (R11262, EC 3.2.1.1). Catalysed by alpha-amylase: HEP81_05551; maltose alpha-D-glucosyltransferase / alpha-amylase: treS_1, treS_2.
  Maltose <=> D-Glucose. Maltose + H2O <=> 2 D-Glucose (R00028, EC 3.2.1.20). Catalysed by alpha-glucosidase: HEP81_00569, HEP81_03774, HEP81_05550, HEP81_06402, HEP81_07535.
  Maltose <=> alpha,alpha-Trehalose (R01557, EC 5.4.99.16). Catalysed by maltose alpha-D-glucosyltransferase / alpha-amylase: treS_1, treS_2.
  Maltose <=> D-Glucose. Amylose + n D-Glucose <=> n Maltose (R05196, EC 2.4.1.25). Catalysed by 4-alpha-glucanotransferase: malQ.
  Maltose <=> alpha-Maltose 1-phosphate. ATP + Maltose <=> ADP + alpha-Maltose 1-phosphate (R09945, EC 2.7.1.175). Catalysed by maltokinase: HEP81_02611, HEP81_07080.
  4a-Hydroxytetrahydrobiopterin <=> Dihydrobiopterin. 4a-Hydroxytetrahydrobiopterin <=> Dihydrobiopterin + H2O (R04734, EC 4.2.1.96). Catalysed by 4a-hydroxytetrahydrobiopterin dehydratase: HEP81_00827, HEP81_01337.
  Naringenin <=> Naringenin 7-O-beta-D-glucoside. Naringenin 7-O-beta-D-glucoside + H2O <=> Naringenin + beta-D-Glucose (R13081, EC 3.2.1.21). Catalysed by beta-glucosidase: HEP81_02508, HEP81_07907; beta-glucosidase: HEP81_01257, HEP81_04998, HEP81_05252.
  L-2,4-Diaminobutanoate <=> 1,3-Diaminopropane. L-2,4-Diaminobutanoate <=> 1,3-Diaminopropane + CO2 (R07650, EC 4.1.1.86). Catalysed by L-2,4-diaminobutyrate decarboxylase: HEP81_05014, HEP81_05770.
  Ectoine <=> 5-Hydroxyectoine. Ectoine + 2-Oxoglutarate + Oxygen <=> 5-Hydroxyectoine + Succinate + CO2 (R08050, EC 1.14.11.55). Catalysed by ectoine hydroxylase: thpD (HEP81_05897).
  (S)-4-Hydroxymandelonitrile <=> Dhurrin. Dhurrin + H2O <=> (S)-4-Hydroxymandelonitrile + beta-D-Glucose (R10035, EC 3.2.1.21). Catalysed by beta-glucosidase: HEP81_02508, HEP81_07907; beta-glucosidase: HEP81_01257, HEP81_04998, HEP81_05252.
  Sphinganine 1-phosphate <=> Ethanolamine phosphate. Sphinganine 1-phosphate <=> Ethanolamine phosphate + Hexadecanal (R02464, EC 4.1.2.27). Catalysed by sphinganine-1-phosphate aldolase: HEP81_07504.
  N-Acylsphingosine <=> Glucosylceramide. Glucosylceramide + H2O <=> D-Glucose + N-Acylsphingosine (R01498, EC 3.2.1.45). Catalysed by glucosylceramidase: HEP81_02509.
  Galactosylceramide <=> GM4. Galactosylceramide + N-Acetylneuraminate <=> GM4 + H2O (R04018, EC 3.2.1.18). Catalysed by sialidase-1: HEP81_01326, HEP81_05258.
  Reduced FMN <=> FMN. Reduced FMN + NADP+ <=> FMN + NADPH + H+ (R05706, EC 1.5.1.38). Catalysed by FMN reductase: ssuE, HEP81_03431.
  Reduced FMN <=> Prenylated FMNH2. Dimethylallyl phosphate + Reduced FMN <=> Prenylated FMNH2 + Orthophosphate (R11225, EC 2.5.1.129). Catalysed by flavin prenyltransferase: HEP81_00242, HEP81_03393.
  L-Ribulose 5-phosphate <=> L-Ribulose. ATP + L-Ribulose <=> ADP + L-Ribulose 5-phosphate (R02439, EC 2.7.1.16). Catalysed by L-ribulokinase: araB.
  Formaldehyde <=> Formate. Formaldehyde + NAD+ + H2O <=> Formate + NADH + H+ (R00604, EC 1.2.1.46). Catalysed by glutathione-independent formaldehyde dehydrogenase: HEP81_00758, HEP81_06957.
  S-(Hydroxymethyl)glutathione <=> S-Formylglutathione. S-(Hydroxymethyl)glutathione + NAD+ <=> S-Formylglutathione + NADH + H+ (R06983, EC 1.1.1.284). Catalysed by S-(hydroxymethyl)glutathione dehydrogenase / alcohol dehydrogenase: HEP81_05449, HEP81_06067.
  Methylamine <=> N-Methyl-L-glutamate. Methylamine + L-Glutamate <=> Ammonia + N-Methyl-L-glutamate (R01586, EC 2.1.1.21). Catalysed by methylamine---glutamate N-methyltransferase subunit C: HEP81_01743.
  D-Galacturonate <=> D-Galactaro-1,5-lactone. D-Galacturonate + NAD+ <=> D-Galactaro-1,5-lactone + NADH + H+ (R10841, EC 1.1.1.203). Catalysed by uronate dehydrogenase: HEP81_07416.
  dTDP-3-amino-2,3,6-trideoxy-C-methyl-D-erythro-hexopyranos-4-ulose <=> dTDP-L-4-oxovancosamine (R06628, EC 5.1.3.-). Catalysed by 5-epimerase: HEP81_07923.
  5-Oxoproline <=> L-Glutamate. ATP + 5-Oxoproline + 2 H2O <=> ADP + Orthophosphate + L-Glutamate (R00251, EC 3.5.2.9). Catalysed by 5-oxoprolinase (ATP-hydrolysing): HEP81_06395; 5-oxoprolinase (ATP-hydrolysing) subunit A: HEP81_06383.
  Propanoate <=> Propanoyl-CoA. ATP + Propanoate + CoA <=> ADP + Orthophosphate + Propanoyl-CoA (R00920, EC 6.2.1.13). Catalysed by acetate---CoA ligase (ADP-forming): HEP81_04353.
  Propanoate <=> Propanoyl-CoA. ATP + Propanoate + CoA <=> AMP + Diphosphate + Propanoyl-CoA (R00925, EC 6.2.1.1). Catalysed by acetyl-CoA synthetase: HEP81_01069, HEP81_01824, HEP81_03618, HEP81_07407.
  Propanoate <=> Propanoyl phosphate. ATP + Propanoate <=> ADP + Propanoyl phosphate (R01353, EC 2.7.2.1). Catalysed by acetate kinase: HEP81_02628.
  D-Tagatose 6-phosphate <=> D-Tagatose 1,6-bisphosphate. D-Tagatose 6-phosphate + ATP <=> D-Tagatose 1,6-bisphosphate + ADP (R03236, EC 2.7.1.11). Catalysed by ATP-dependent phosphofructokinase / diphosphate-dependent phosphofructokinase: HEP81_02626, HEP81_05648, HEP81_06594.
  myo-Inositol 4-phosphate <=> myo-Inositol. myo-Inositol 4-phosphate + H2O <=> myo-Inositol + Orthophosphate (R01186, EC 3.1.3.25). Catalysed by myo-inositol-1(or 4)-monophosphatase: HEP81_00562, HEP81_00688, HEP81_02192.
  Glycerone <=> Glycerone phosphate. Phosphoenolpyruvate + Glycerone <=> Pyruvate + Glycerone phosphate (R01012, EC 2.7.1.121). Catalysed by phosphoenolpyruvate---glycerone phosphotransferase subunit DhaK: dhaK (HEP81_06938); phosphoenolpyruvate---glycerone phosphotransferase subunit DhaL: dhaL (HEP81_06937); phosphoenolpyruvate---glycerone phosphotransferase subunit DhaM: HEP81_06936.
  Agmatine <=> N-Carbamoylputrescine. Agmatine + H2O <=> N-Carbamoylputrescine + Ammonia (R01416, EC 3.5.3.12). Catalysed by agmatine deiminase: HEP81_02517.
  4-Aminobutyraldehyde <=> 4-Aminobutanoate. 4-Aminobutyraldehyde + NADP+ + H2O <=> 4-Aminobutanoate + NADPH + H+ (R01986, EC 1.2.1.3). Catalysed by aldehyde dehydrogenase (NAD+): HEP81_03058, HEP81_03553, HEP81_05430, HEP81_06066.
  4-Aminobutyraldehyde <=> 4-Aminobutanoate. 4-Aminobutyraldehyde + NAD+ + H2O <=> 4-Aminobutanoate + NADH + H+ (R02549, EC 1.2.1.3). Catalysed by aldehyde dehydrogenase (NAD+): HEP81_03058, HEP81_03553, HEP81_05430, HEP81_06066.
  Putrescine <=> N-Acetylputrescine. Acetyl-CoA + Putrescine <=> CoA + N-Acetylputrescine (R01154, EC 2.3.1.57). Catalysed by diamine N-acetyltransferase: HEP81_04232.
  Putrescine <=> 4-Aminobutyraldehyde. Putrescine + 2-Oxoglutarate <=> 4-Aminobutyraldehyde + L-Glutamate (R01155, EC 2.6.1.82). Catalysed by putrescine aminotransferase: HEP81_01088, HEP81_02083.
  3,4-Dihydroxymandelaldehyde <=> 3,4-Dihydroxyphenylethyleneglycol. 3,4-Dihydroxyphenylethyleneglycol + NAD+ <=> 3,4-Dihydroxymandelaldehyde + NADH + H+ (R04880, EC 1.1.1.1). Catalysed by alcohol dehydrogenase: adh; S-(hydroxymethyl)glutathione dehydrogenase / alcohol dehydrogenase: HEP81_05449, HEP81_06067; alcohol dehydrogenase, propanol-preferring: HEP81_05067, HEP81_07040.
  Creatinine <=> N-Methylhydantoin. Creatinine + H2O <=> N-Methylhydantoin + Ammonia (R02922, EC 3.5.4.21). Catalysed by cytosine/creatinine deaminase: HEP81_03304.
  L-Glutamate 5-semialdehyde <=> L-Glutamate. L-Glutamate 5-semialdehyde + NAD+ + H2O <=> L-Glutamate + NADH + H+ (R00245, EC 1.2.1.88). Catalysed by 1-pyrroline-5-carboxylate dehydrogenase: pruA.
  Parapyruvate <=> Pyruvate. Parapyruvate <=> 2 Pyruvate (R00008, EC 4.1.3.17). Catalysed by 4-hydroxy-4-methyl-2-oxoglutarate aldolase: rraA (HEP81_04165).
  D-Galactose <=> D-Tagatose (R13545, EC 5.3.1.4). Catalysed by L-arabinose isomerase: araA_1.
  Arabinan <=> L-Arabinose. Arabinan + H2O <=> Arabinan + L-Arabinose (R01762, EC 3.2.1.55). Catalysed by non-reducing end alpha-L-arabinofuranosidase: abfA (HEP81_00369), HEP81_07433.
  Lactose <=> alpha-D-Glucose + D-Galactose. Lactose + H2O <=> alpha-D-Glucose + D-Galactose (R01678, EC 3.2.1.23). Catalysed by beta-galactosidase: HEP81_01874.
  Raffinose <=> Sucrose. Raffinose + H2O <=> D-Galactose + Sucrose (R01103, EC 3.2.1.22). Catalysed by alpha-galactosidase: HEP81_06819.
  Melibiose <=> D-Glucose. Melibiose + H2O <=> D-Galactose + D-Glucose (R01101, EC 3.2.1.22). Catalysed by alpha-galactosidase: HEP81_06819.
  D-Gal alpha 1->6D-Gal alpha 1->6D-Glucose <=> D-Galactose. D-Gal alpha 1->6D-Gal alpha 1->6D-Glucose + H2O <=> D-Galactose + Melibiose (R05549, EC 3.2.1.22). Catalysed by alpha-galactosidase: HEP81_06819.
  Raffinose <=> Stachyose. Stachyose + H2O <=> Raffinose + D-Galactose (R03634, EC 3.2.1.22). Catalysed by alpha-galactosidase: HEP81_06819.
  sn-Glycerol 3-phosphate <=> Glycerol. sn-Glycerol 3-phosphate + H2O <=> Glycerol + Orthophosphate (R00841, EC 3.1.3.21). Catalysed by glycerol-1-phosphatase: HEP81_05987.
  sn-Glycerol 3-phosphate <=> Glycerone phosphate. sn-Glycerol 3-phosphate + NAD+ <=> Glycerone phosphate + NADH + H+ (R00842, EC 1.1.1.94). Catalysed by glycerol-3-phosphate dehydrogenase (NAD(P)+): HEP81_02474.
  sn-Glycerol 3-phosphate <=> Glycerone phosphate. sn-Glycerol 3-phosphate + NADP+ <=> Glycerone phosphate + NADPH + H+ (R00844, EC 1.1.1.94). Catalysed by glycerol-3-phosphate dehydrogenase (NAD(P)+): HEP81_02474.
  sn-Glycerol 3-phosphate <=> Glycerol. ATP + Glycerol <=> ADP + sn-Glycerol 3-phosphate (R00847, EC 2.7.1.30). Catalysed by glycerol kinase: glpK (HEP81_06115).
  sn-Glycerol 3-phosphate <=> Glycerone phosphate. sn-Glycerol 3-phosphate + FAD <=> Glycerone phosphate + FADH2 (R00848, EC 1.1.5.3). Catalysed by glycerol-3-phosphate dehydrogenase: HEP81_01010, HEP81_03184, HEP81_06114, HEP81_07311.
  Acylglycerone phosphate <=> O-Alkylglycerone phosphate. Acylglycerone phosphate + Long-chain alcohol <=> O-Alkylglycerone phosphate + Long-chain acid anion (R04311, EC 2.5.1.26). Catalysed by alkyldihydroxyacetonephosphate synthase: HEP81_07313, HEP81_07527.
  1,2-Diacyl-sn-glycerol <=> Phosphatidate. ATP + 1,2-Diacyl-sn-glycerol <=> ADP + Phosphatidate (R02240, EC 2.7.1.107). Catalysed by diacylglycerol kinase (ATP): HEP81_02071.
  N-Acetyl-D-glucosamine 6-phosphate <=> D-Glucosamine 6-phosphate. N-Acetyl-D-glucosamine 6-phosphate + H2O <=> D-Glucosamine 6-phosphate + Acetate (R02059, EC 3.5.1.25). Catalysed by N-acetylglucosamine-6-phosphate deacetylase: nagA (HEP81_04237).
  N-Acetyl-D-glucosamine 6-phosphate <=> N-Acetylmuramic acid 6-phosphate. (R)-Lactate + N-Acetyl-D-glucosamine 6-phosphate <=> N-Acetylmuramic acid 6-phosphate + H2O (R08555, EC 4.2.1.126). Catalysed by N-acetylmuramic acid 6-phosphate etherase: murQ (HEP81_04251).
  cis-4-Hydroxy-D-proline <=> 1-Pyrroline-4-hydroxy-2-carboxylate. cis-4-Hydroxy-D-proline + Oxygen <=> 1-Pyrroline-4-hydroxy-2-carboxylate + Hydrogen peroxide (R04221, EC 1.4.3.3). Catalysed by D-amino-acid oxidase: HEP81_01193.
  3-(Methylthio)propanoate <=> 1,2-Dihydroxy-5-(methylthio)pent-1-en-3-one. 1,2-Dihydroxy-5-(methylthio)pent-1-en-3-one + Oxygen <=> 3-(Methylthio)propanoate + Formate + CO (R07363, EC 1.13.11.53). Catalysed by 1,2-dihydroxy-3-keto-5-methylthiopentene dioxygenase: HEP81_00957.
  Lactosylceramide <=> Globotriaosylceramide. H2O + Globotriaosylceramide <=> D-Galactose + Lactosylceramide (R05961, EC 3.2.1.22). Catalysed by alpha-galactosidase: HEP81_06819.
  Globotriaosylceramide <=> Globoside. H2O + Globoside <=> N-Acetyl-D-galactosamine + Globotriaosylceramide (R05963, EC 3.2.1.52). Catalysed by hexosaminidase: HEP81_03104, HEP81_04880, HEP81_05010.
  GM3 <=> GM2. GM2 + H2O <=> GM3 + N-Acetyl-D-galactosamine (R06004, EC 3.2.1.52). Catalysed by hexosaminidase: HEP81_03104, HEP81_04880, HEP81_05010.
  CDP-diacylglycerol <=> Phosphatidylglycerophosphate. CDP-diacylglycerol + sn-Glycerol 3-phosphate <=> CMP + Phosphatidylglycerophosphate (R01801, EC 2.7.8.5). Catalysed by CDP-diacylglycerol---glycerol-3-phosphate 3-phosphatidyltransferase: pgsA (HEP81_02307).
  CDP-diacylglycerol + Phosphatidylglycerol <=> Cardiolipin. Phosphatidylglycerol + CDP-diacylglycerol <=> Cardiolipin + CMP (R02030, EC 2.7.8.41). Catalysed by cardiolipin synthase (CMP-forming): HEP81_06410.
  Cardiolipin <=> Phosphatidylglycerol. 2 Phosphatidylglycerol <=> Cardiolipin + Glycerol (R07390, EC 2.7.8.-). Catalysed by cardiolipin synthase A/B: HEP81_07495.
  D-Glucose 6-phosphate <=> D-Glucose. ATP + D-Glucose <=> ADP + D-Glucose 6-phosphate (R00299, EC 2.7.1.2). Catalysed by glucokinase: HEP81_01715, HEP81_04238, HEP81_05641, HEP81_06818.
  D-Glucose 6-phosphate <=> D-Fructose 6-phosphate (R00771, EC 5.3.1.9). Catalysed by glucose-6-phosphate isomerase: HEP81_01244, HEP81_05845.
  D-Glucose 6-phosphate <=> 1D-myo-Inositol 3-phosphate (R07324, EC 5.5.1.4). Catalysed by myo-inositol-1-phosphate synthase: HEP81_03909.
  D-Ornithine <=> 5-Amino-2-oxopentanoic acid. D-Ornithine + H2O + Oxygen <=> 5-Amino-2-oxopentanoic acid + Ammonia + Hydrogen peroxide (R02457, EC 1.4.3.3). Catalysed by D-amino-acid oxidase: HEP81_01193.
  D-Ornithine <=> D-Arginine. D-Arginine + H2O <=> D-Ornithine + Urea (R02458, EC 3.5.3.10). Catalysed by guanidinobutyrase / D-arginase: speB_2 (HEP81_05027).
  Lactosylceramide <=> Glucosylceramide. Lactosylceramide + H2O <=> Glucosylceramide + D-Galactose (R03355, EC 3.2.1.23). Catalysed by beta-galactosidase: HEP81_01874.
  Lactosylceramide sulfate <=> Gangliotriaosylceramide-II3 sulfate. Gangliotriaosylceramide-II3 sulfate + H2O <=> Lactosylceramide sulfate + N-Acetyl-D-galactosamine (R12963, EC 3.2.1.52). Catalysed by hexosaminidase: HEP81_03104, HEP81_04880, HEP81_05010.
  Glutathione <=> Cys-Gly. Glutathione + H2O <=> Cys-Gly + L-Glutamate (R00494, EC 3.4.19.13). Catalysed by gamma-glutamyltranspeptidase / glutathione hydrolase: HEP81_01411, ggt_1 (HEP81_01457), ggt_2 (HEP81_07431).
  Cys-Gly <=> Glycine + L-Cysteine. Cys-Gly + H2O <=> L-Cysteine + Glycine (R00899, EC 3.4.11.1, 3.4.11.2). Catalysed by leucyl aminopeptidase: HEP81_05591; aminopeptidase N: pepN_1 (HEP81_05127), pepN_2 (HEP81_05139), pepN_3 (HEP81_05767).
  Glutathione <=> (5-L-Glutamyl)-L-amino acid. Glutathione + L-Amino acid <=> Cys-Gly + (5-L-Glutamyl)-L-amino acid (R01262, EC 2.3.2.2). Catalysed by gamma-glutamyltranspeptidase / glutathione hydrolase: HEP81_01411, ggt_1, ggt_2.
  R-S-Glutathione <=> R-S-Cysteinylglycine. R-S-Glutathione + H2O <=> R-S-Cysteinylglycine + L-Glutamate (R03916, EC 2.3.2.2). Catalysed by gamma-glutamyltranspeptidase / glutathione hydrolase: HEP81_01411, ggt_1, ggt_2.
  R-S-Cysteinylglycine <=> S-Substituted L-cysteine. R-S-Cysteinylglycine + H2O <=> S-Substituted L-cysteine + Glycine (R04951, EC 3.4.11.1, 3.4.11.2). Catalysed by leucyl aminopeptidase: HEP81_05591; aminopeptidase N: pepN_1, pepN_2, pepN_3.
  Glutathione disulfide <=> Glutathione. Hydrogen peroxide + 2 Glutathione <=> Glutathione disulfide + 2 H2O (R00274, EC 1.11.1.9). Catalysed by glutathione peroxidase: HEP81_04395.
  L-Fuculose 1-phosphate <=> Glycerone phosphate. L-Fuculose 1-phosphate <=> Glycerone phosphate + (S)-Lactaldehyde (R02262, EC 4.1.2.17). Catalysed by L-fuculose-phosphate aldolase: HEP81_05925.
  Nitroalkane <=> Nitrite. Ethylnitronate + Oxygen + Reduced FMN <=> Acetaldehyde + Nitrite + FMN + H2O (R00025, EC 1.13.12.16). Catalysed by nitronate monooxygenase: HEP81_05228.
  Peptide <=> L-Proline. Peptide + H2O <=> L-Proline + Peptide (R00135, EC 3.4.11.5). Catalysed by proline iminopeptidase: HEP81_04386.
  (R)-Malate <=> Pyruvate. (R)-Malate + NAD+ <=> Pyruvate + CO2 + NADH + H+ (R00215, EC 1.1.1.83). Catalysed by tartrate dehydrogenase/decarboxylase / D-malate dehydrogenase: leuB (HEP81_07119).
  4-Carboxy-4-hydroxy-2-oxoadipate <=> Oxaloacetate. 4-Carboxy-4-hydroxy-2-oxoadipate <=> Oxaloacetate + Pyruvate (R00350, EC 4.1.3.17). Catalysed by 4-hydroxy-4-methyl-2-oxoglutarate aldolase: rraA.
  4-Hydroxy-2-oxoglutarate <=> Glyoxylate. 4-Hydroxy-2-oxoglutarate <=> Pyruvate + Glyoxylate (R00470, EC 4.1.3.42). Catalysed by 2-dehydro-3-deoxyphosphogluconate aldolase / (4S)-4-hydroxy-2-oxoglutarate aldolase: eda.
  L-Asparagine <=> L-Aspartate. ATP + L-Aspartate + L-Glutamine + H2O <=> AMP + Diphosphate + L-Asparagine + L-Glutamate (R00578, EC 6.3.5.4). Catalysed by asparagine synthase (glutamine-hydrolysing): asnB_1 (HEP81_00491), asnB_2 (HEP81_00932), asnH (HEP81_01783), asnB_3 (HEP81_03572), asnB_4 (HEP81_06670), asnB_5 (HEP81_07013).
  ITP <=> IMP. ITP + H2O <=> IMP + Diphosphate (R00720, EC 3.6.1.66). Catalysed by XTP/dITP diphosphohydrolase: HEP81_04933.
  ITP <=> IDP. ATP + IDP <=> ADP + ITP (R00722, EC 2.7.4.6). Catalysed by nucleoside-diphosphate kinase: HEP81_05173.
  Ethanol <=> Acetaldehyde. Ethanol + NADP+ <=> Acetaldehyde + NADPH + H+ (R00746, EC 1.1.1.2). Catalysed by alcohol dehydrogenase (NADP+): HEP81_03029.
  Ethanol <=> Acetaldehyde. Ethanol + NAD+ <=> Acetaldehyde + NADH + H+ (R00754, EC 1.1.1.1). Catalysed by alcohol dehydrogenase: adh; S-(hydroxymethyl)glutathione dehydrogenase / alcohol dehydrogenase: HEP81_05449, HEP81_06067; alcohol dehydrogenase, propanol-preferring: HEP81_05067, HEP81_07040.
  Dolichyl phosphate D-mannose <=> GDP-mannose + Dolichyl phosphate. GDP-mannose + Dolichyl phosphate <=> GDP + Dolichyl phosphate D-mannose (R01009, EC 2.4.1.83). Catalysed by dolichol-phosphate mannosyltransferase: HEP81_06366.
  D-Ribose <=> D-Ribose 5-phosphate. ATP + D-Ribose <=> ADP + D-Ribose 5-phosphate (R01051, EC 2.7.1.15). Catalysed by ribokinase: HEP81_05053, rbsK (HEP81_05741).
  Butanal <=> Butanoyl-CoA. Butanal + CoA + NAD+ <=> Butanoyl-CoA + NADH + H+ (R01172, EC 1.2.1.10). Catalysed by acetaldehyde dehydrogenase: HEP81_01292.
  O-Acetyl-L-homoserine <=> L-Homocysteine. O-Acetyl-L-homoserine + Hydrogen sulfide <=> L-Homocysteine + Acetate (R01287, EC 2.5.1.49). Catalysed by O-acetylhomoserine (thiol)-lyase: HEP81_01019.
  5-Methylcytosine <=> Thymine. 5-Methylcytosine + H2O <=> Thymine + Ammonia (R01411, EC 3.5.4.1). Catalysed by cytosine/creatinine deaminase: HEP81_03304.
  D-Xylose <=> D-Xylulose (R01432, EC 5.3.1.5). Catalysed by xylose isomerase: xylA.
  D-Xylose <=> Xylitol. Xylitol + Oxygen <=> D-Xylose + Hydrogen peroxide (R07152, EC 1.1.3.41). Catalysed by alditol oxidase: HEP81_01873.
  Cob(I)alamin <=> Cobamide coenzyme. ATP + Cob(I)alamin <=> Triphosphate + Cobamide coenzyme (R01492, EC 2.5.1.17). Catalysed by cob(I)alamin adenosyltransferase: HEP81_02666; cob(I)alamin adenosyltransferase: HEP81_05917.
  Deoxycytidine <=> dCMP. dCMP + H2O <=> Deoxycytidine + Orthophosphate (R01664, EC 3.1.3.5). Catalysed by 5'-nucleotidase: HEP81_06153; 5'-nucleotidase: HEP81_04966.
  Pyridoxal <=> Pyridoxine. Pyridoxine + NADP+ <=> Pyridoxal + NADPH + H+ (R01708, EC 1.1.1.65). Catalysed by pyridoxine 4-dehydrogenase: HEP81_01098.
  Pyridoxal <=> Pyridoxamine. Pyridoxamine + H2O + Oxygen <=> Pyridoxal + Ammonia + Hydrogen peroxide (R01710, EC 1.4.3.5). Catalysed by pyridoxamine 5'-phosphate oxidase: pdxH_1, pdxH_2.
  Pyridoxal <=> Pyridoxine. Pyridoxine + Oxygen <=> Pyridoxal + Hydrogen peroxide (R01711, EC 1.4.3.5). Catalysed by pyridoxamine 5'-phosphate oxidase: pdxH_1, pdxH_2.
  (R)-S-Lactoylglutathione <=> (R)-Lactate. (R)-S-Lactoylglutathione + H2O <=> Glutathione + (R)-Lactate (R01736, EC 3.1.2.6). Catalysed by hydroxyacylglutathione hydrolase: HEP81_06277.
  O-Acetyl-L-homoserine <=> L-Homoserine. Acetyl-CoA + L-Homoserine <=> CoA + O-Acetyl-L-homoserine (R01776, EC 2.3.1.31). Catalysed by homoserine O-acetyltransferase/O-succinyltransferase: metX.
  D-Glucosamine <=> D-Glucosaminide. D-Glucosamine + D-Glucosaminide <=> D-Glucosaminide + H2O (R01966, EC 3.2.1.165). Catalysed by exo-1,4-beta-D-glucosaminidase: HEP81_07022.
  O-Acetyl-L-homoserine <=> L-Homocysteine. O-Acetyl-L-homoserine + Thiosulfate + Thioredoxin + H+ <=> L-Homocysteine + Sulfite + Thioredoxin disulfide + Acetate (R02026). Catalysed by cystathionine gamma-synthase: HEP81_03024; O-acetylhomoserine (thiol)-lyase: HEP81_01019.
  Imidazole-4-acetaldehyde <=> Imidazole-4-acetate. Imidazole-4-acetaldehyde + NAD+ + H2O <=> Imidazole-4-acetate + NADH + H+ (R04065, EC 1.2.1.3). Catalysed by aldehyde dehydrogenase (NAD+): HEP81_03058, HEP81_03553, HEP81_05430, HEP81_06066.
  Mannitol <=> D-Mannitol 1-phosphate. D-Mannitol 1-phosphate + H2O <=> Mannitol + Orthophosphate (R02167, EC 3.1.3.22). Catalysed by mannitol-1-/sugar-/sorbitol-6-phosphatase: HEP81_05400, HEP81_06222.
  Nicotinamide-beta-riboside <=> Nicotinamide. Nicotinamide-beta-riboside + Orthophosphate <=> Nicotinamide + alpha-D-Ribose 1-phosphate (R02294, EC 2.4.2.1). Catalysed by purine-nucleoside phosphorylase: HEP81_03054.
